One subsystem of output_orthofinder_from_IAI1 (PaulineGHG/aucomana), a genome-scale metabolic model of an organism or community that the file does not name: 8 reactions and 5 genes.

reaction | equation | compartment | EC | gene rule | PMID
binuclear zinc phosphodiesterase | a tRNA precursor with a 5' extension and a long 3' trailer + H2O => a tRNA precursor with a 5' extension + a ribonucleoside 5'-monophosphate | cytosol | - | (CP000802_1_2403) or (CP000802_1_1392) | -
protein C5 component of RNase P | a tRNA precursor with a 5' extension + H2O => an uncharged tRNA + a tRNA fragment | cytosol | - | CP000802_1_3917 | -
ribonuclease II | a tRNA precursor with a 5' extension and a long 3' trailer + H2O => a tRNA precursor with a 5' extension and a short 3' extension + a nucleoside 5'-monophosphate | cytosol | - | CP000802_1_1392 | -
protein C5 component of RNase P | a tRNA precursor with a 5' extension and a short 3' extension + H2O => a tRNA precursor with a short 3' extension + a tRNA fragment | cytosol | - | CP000802_1_3917 | -
ribonuclease PH | a tRNA precursor with a short 3' extension + phosphate => an uncharged tRNA + a ribonucleoside diphosphate | cytosol | - | CP000802_1_3854 | -
ribonuclease D | a tRNA precursor with a short 3' extension => an uncharged tRNA + a nucleoside 5'-monophosphate | cytosol | - | CP000802_1_1883 | -
ribonuclease PH | a tRNA precursor with a 5' extension and a short 3' extension + phosphate => a tRNA precursor with a 5' extension + a ribonucleoside diphosphate | cytosol | - | CP000802_1_3854 | -
ribonuclease D | a tRNA precursor with a 5' extension and a short 3' extension => a tRNA precursor with a 5' extension + a ribonucleoside 5'-monophosphate | cytosol | - | CP000802_1_1883 | -

Subsystem: tRNA processing